One subsystem of model_rs_dm (Subasree514/Flux_Simulations), a genome-scale metabolic model of an organism or community that the file does not name: 4 reactions.

- L-Malate + NADP => CARBON-DIOXIDE + NADPH + Pyruvate in the cytoplasm. MALIC-NADP-RXN:Malate dehydrogenase (oxaloacetate decarboxylating) (NADP+) (EC 1.1.1.40), no gene assigned.
- ATP + Pyruvate + Pi => AMP + PHOSPHO-ENOL-PYRUVATE + PPi + H+ in the cytoplasm. PYRUVATEORTHOPHOSPHATE-DIKINASE-RXN:Pyruvate,phosphate dikinase (EC 2.7.9.1), no gene assigned.
- L-Malate + NADP => CARBON-DIOXIDE + NADPH + Pyruvate in the plastid. MALIC-NADP-RXN:Malate dehydrogenase (oxaloacetate decarboxylating) (NADP+) (EC 1.1.1.40), no gene assigned.
- ATP + Pyruvate + Pi => AMP + PHOSPHO-ENOL-PYRUVATE + PPi + H+ in the plastid. PYRUVATEORTHOPHOSPHATE-DIKINASE-RXN:Pyruvate,phosphate dikinase (EC 2.7.9.1), no gene assigned.

Subsystem: C4 photosynthetic carbon assimilation cycle, NADP-ME type